Nicotinate and nicotinamide metabolism in Gardnerella vaginalis
Subsystem of 2702.93 (emmamglass/bacterialvaginosis_interactions), a genome-scale metabolic model of Gardnerella vaginalis. It holds 15 reactions and 18 genes.
The model file names no subsystems; reactions are grouped by the subsystem or pathway that their identifiers have in BiGG, VMH, KEGG or MetaCyc, so a group may be only a fragment of its pathway.
The model names genes by KEGG entries, such as bks:BBKW_0846. These are probably homologs, not this organism's own genes.

1. Nad(P)(+) Transhydrogenase (B-Specific) (rxn32580_c), EC 1.6.1.1, 1.6.1.2, 1.6.1.3
   NAD + NADPH <=> NADH + NADP  (cytosol)
   Genes: bks:BBKW_0846 or bpsp:AH67_04850 or bbv:HMPREF9228_0939

2. Rxnbwi-19.X (rxn38696_c), EC 2.7.1.23
   ATP + NAD <=> NADP + ADP + H+  (cytosol)
   Genes: bbp:BBPR_1137

3. Quinolinate Synthase (rxn20661_c), EC 2.5.1.72
   Iminoaspartate + Glycerone-phosphate => Quinolinate + 2 H2O + Phosphate + H+  (cytosol)
   Genes: saga:M5M_19155

4. Nicotinate-Nucleotide:Pyrophosphate Phosphoribosyltransferase (Carboxylating) (rxn02402_c), EC 2.4.2.19
   H+ + PRPP + Quinolinate => CO2 + PPi + Nicotinate ribonucleotide  (cytosol)

5. Nicotinate D-ribonucleotide phosphohydrolase (rxn02400_c), EC 3.1.3.5
   Nicotinate ribonucleotide + H2O => Nicotinate D-ribonucleoside + Phosphate  (cytosol)
   Genes: bih:BIP78_1623 or ibu:IB211_02953c

6. Atp:Nicotinamide-Nucleotide Adenylyltransferase, Nucleus (rxn35310_c), EC 2.7.7.1, 2.7.7.18
   ATP + Nicotinate ribonucleotide => Deamido-NAD + PPi  (cytosol)
   Genes: pdo:PSDT_0525 or mul:MUL_3692

7. Nad(+) Synthase (Glutamine-Hydrolysing) (rxn33083_c), EC 6.3.5.1
   H2O + ATP + L-Glutamine + Deamido-NAD => NAD + PPi + AMP + L-Glutamate + 2 H+  (cytosol)
   Genes: pdo:PSDT_0759

8. Deamino-NAD+ nucleotidohydrolase (rxn02154_c), EC 3.6.1.22, 3.6.1.9
   H2O + Deamido-NAD <=> AMP + 2 H+ + Nicotinate ribonucleotide  (cytosol)
   Genes: bact:AB656_00285

9. Nicotinate Phosphoribosyltransferase (rxn31946_c), EC 2.4.2.11
   PPi + Nicotinate ribonucleotide <=> PRPP + Niacin  (cytosol)
   Genes: aaxa:NCTC10138_01451 or pdo:PSDT_0273

10. Nicotinamidase (rxn38280_c), EC 3.5.1.19, 3.5.1.4
   Nicotinamide + H2O <=> NH3 + Niacin  (cytosol)
   Genes: bbru:Bbr_0877

11. Nicotinamide-D-ribonucleotide amidohydrolase (rxn01669_c), EC 3.5.1.42
   H2O + Nicotinamide ribonucleotide <=> NH3 + Nicotinate ribonucleotide  (cytosol)
   Genes: bact:AB656_02830

12. NAD diphosphatase (rxn38181_c), EC 3.6.1.22, 3.6.1.9
   H2O + NAD => AMP + 2 H+ + Nicotinamide ribonucleotide  (cytosol)
   Genes: bact:AB656_00285

13. Nicotinamide ribonucleotide phosphohydrolase (rxn30860_c), EC 3.1.3.5
   Nicotinamide ribonucleotide + H2O <=> N-Ribosylnicotinamide + Phosphate  (cytosol)
   Genes: bih:BIP78_1623 or ibu:IB211_02953c

14. N-ribosylnicotinamide ribohydrolase (rxn15165_c), EC 3.2.2.-, 3.2.2.1
   H2O + N-Ribosylnicotinamide => beta-D-Ribofuranose + H+ + Nicotinamide  (cytosol)
   Genes: csph:CSPHI_09785 or gva:HMPREF0424_0577 or bpsc:BBPC_0569

15. Atp:Nicotinamide-Nucleotide Adenylyltransferase, Nucleus (rxn35311_c), EC 2.7.7.1, 2.7.7.18
   ATP + Nicotinamide ribonucleotide <=> NAD + PPi  (cytosol)
   Genes: pdo:PSDT_0525 or mul:MUL_3692

Genes: bih:BIP78_1623, ibu:IB211_02953c, pdo:PSDT_0525, mul:MUL_3692, bbru:Bbr_0877, bks:BBKW_0846, bpsp:AH67_04850, bbv:HMPREF9228_0939, bbp:BBPR_1137, pdo:PSDT_0759, aaxa:NCTC10138_01451, pdo:PSDT_0273, csph:CSPHI_09785, gva:HMPREF0424_0577, bpsc:BBPC_0569, bact:AB656_02830, saga:M5M_19155, bact:AB656_00285